Lysine metabolism in Rhodococcus erythropolis CCM2595
Subsystem of EMBL GEMs Rhodococcus erythropolis CCM2595, a genome-scale metabolic model of Rhodococcus erythropolis CCM2595. It holds 6 reactions and 6 genes.
The model file names no subsystems; reactions are grouped by the subsystem or pathway that their identifiers have in BiGG, VMH, KEGG or MetaCyc, so a group may be only a fragment of its pathway.

- L-Lysine + O2 => CO2 + H+ + H2O + 5-Aminopentanamide in the cytosol. Lysine oxygenase (EC 1.13.12.2), encoded by WP_020968312.1.
- H2O + 5-Aminopentanamide => 5-Aminopentanoate + Ammonia in the cytosol. APENTAMAH (EC 3.5.1.30), encoded by WP_020968311.1.
- 2-Oxoglutarate + 5-Aminopentanoate <=> L-Glutamate + 5-Oxopentanoate in the cytosol. 5-aminopentanoate:2-oxoglutarate aminotransferase (EC 2.6.1.48), no gene assigned.
- H2O + NAD+ + 5-Oxopentanoate => 2 H+ + NADH + Glutarate in the cytosol. Glutarate-semialdehyde:NAD+ oxidoreductase (EC 1.2.1.20), encoded by WP_003946117.1 or WP_020970885.1 or WP_037120486.1.
- ATP + CoA + Glutarate => ADP + Phosphate + Glutaryl-CoA in the cytosol. Glutaryl-CoA synthetase (EC 6.2.1.6), no gene assigned.
- FAD + H+ + Glutaryl-CoA => Crotonoyl-CoA + CO2 + FADH2 in the cytosol. Glutaryl-CoA dehydrogenase (citosol) (EC 1.3.99.7), encoded by WP_020970636.1.

Genes: WP_020968311.1, WP_020970636.1, WP_020968312.1, WP_003946117.1, WP_020970885.1, WP_037120486.1